One subsystem of filtered-Reactions.tbl (DriesClose/Validation-PaRMMoSaHN), a genome-scale metabolic model of an organism or community that the file does not name: 19 reactions and 1 gene.

1. Succinyl-CoA:acetyl-CoA C-acyltransferase, EC 2.3.1.9, 2.3.1.16
   CoA + 3-Oxoadipyl-CoA => Acetyl-CoA + Succinyl-CoA  (cytosol)
   Genes: OCPOBL_18985

2. acetyl-CoA:propanoyl-CoA 2-C-acetyltransferase, EC 2.3.1.9, 2.3.1.16
   Acetyl-CoA + Propionyl-CoA <=> CoA + 2-Methylacetoacetyl-CoA  (cytosol)
   Genes: OCPOBL_18985

3. butanoyl-CoA:acetyl-CoA C-butanoyltransferase, EC 2.3.1.9, 2.3.1.16
   Acetyl-CoA + Butyryl-CoA <=> CoA + 3-Oxohexanoyl-CoA  (cytosol)
   Genes: OCPOBL_18985

4. Octanoyl-CoA:acetyl-CoA C-acyltransferase, EC 2.3.1.9, 2.3.1.16
   Acetyl-CoA + Octanoyl-CoA <=> CoA + 3-Oxodecanoyl-CoA  (cytosol)
   Genes: OCPOBL_18985

5. myristoyl-CoA:acetylCoA C-myristoyltransferase, EC 2.3.1.9, 2.3.1.16
   Acetyl-CoA + Myristoyl-CoA <=> CoA + 3-Oxopalmitoyl-CoA  (cytosol)
   Genes: OCPOBL_18985

6. Decanoyl-CoA:acetyl-CoA C-acyltransferase, EC 2.3.1.9, 2.3.1.16
   Acetyl-CoA + Decanoyl-CoA <=> CoA + 3-Oxododecanoyl-CoA  (cytosol)
   Genes: OCPOBL_18985

7. Hexanoyl-CoA:acetyl-CoA C-acyltransferase, EC 2.3.1.9, 2.3.1.16
   Acetyl-CoA + Hexanoyl-CoA <=> CoA + 3-Oxooctanoyl-CoA  (cytosol)
   Genes: OCPOBL_18985

8. rxn03796, EC 2.3.1.9, 2.3.1.16
   CoA + Benzoyl acetyl-CoA <=> H+ + Acetyl-CoA + Benzoyl-CoA  (cytosol)
   Genes: OCPOBL_18985

9. Acyl-CoA:acetyl-CoA C-acyltransferase, EC 2.3.1.9, 2.3.1.16
   Acetyl-CoA + Acyl-CoA <=> CoA + 3-Oxoacyl-CoA  (cytosol)
   Genes: OCPOBL_18985

10. Lauroyl-CoA:acetyl-CoA C-acyltransferase, EC 2.3.1.9, 2.3.1.16
   Acetyl-CoA + Lauroyl-CoA <=> CoA + 3-Oxotetradecanoyl-CoA  (cytosol)
   Genes: OCPOBL_18985

11. rxn07681, EC 2.3.1.9, 2.3.1.16
   Acetyl-CoA + OPC6-CoA <=> CoA + 3-Oxo-OPC8-CoA  (cytosol)
   Genes: OCPOBL_18985

12. rxn07685, EC 2.3.1.9, 2.3.1.16
   Acetyl-CoA + OPC4-CoA <=> CoA + 3-Oxo-OPC6-CoA  (cytosol)
   Genes: OCPOBL_18985

13. rxn07689, EC 2.3.1.9, 2.3.1.16
   Acetyl-CoA + (+)-7-Isojasmonic acid CoA <=> CoA + 3-Oxo-OPC4-CoA  (cytosol)
   Genes: OCPOBL_18985

14. rxn07727, EC 2.3.1.9, 2.3.1.16
   Acetyl-CoA + (4Z,7Z,10Z,13Z,16Z,19Z)-Docosahexaenoyl-CoA <=> CoA + (6Z,9Z,12Z,15Z,18Z,21Z)-3-Oxotetracosahexa-6,9,12,15,18,21-enoyl-CoA  (cytosol)
   Genes: OCPOBL_18985

15. rxn07743, EC 2.3.1.9, 2.3.1.16
   Acetyl-CoA + (4Z,7Z,10Z,13Z,16Z)-Docosapentaenoyl-CoA <=> CoA + (6Z,9Z,12Z,15Z,18Z)-3-Oxotetracosapenta-6,9,12,15,18-enoyl-CoA  (cytosol)
   Genes: OCPOBL_18985

16. 7-methyl-3-oxo-6-octenoyl-CoA:acetyl-CoA C-acyltransferase, EC 2.3.1.9, 2.3.1.16
   CoA + 7-Methyl-3-oxo-6-octenoyl-CoA <=> Acetyl-CoA + 5-Methylhex-4-enoyl-CoA  (cytosol)
   Genes: OCPOBL_18985

17. 3-methylcrotonyl-CoA:acetyl-CoA C-acyltransferase, EC 2.3.1.9, 2.3.1.16
   CoA + 5-Methyl-3-oxo-4-hexenoyl-CoA <=> H+ + Acetyl-CoA + Dimethylacryloyl-CoA  (cytosol)
   Genes: OCPOBL_18985

18. acetyl-CoA C-acyltransferase, putative / 3-ketoacyl-CoA thiolase, putative, EC 2.3.1.9, 2.3.1.16
   CoA + 3alpha,7alpha-Dihydroxy-5beta-24-oxocholestanoyl-CoA => Propionyl-CoA + Chenodeoxyglycocholoyl-CoA  (cytosol)
   Genes: OCPOBL_18985

19. 3-ketoacyl-CoA thiolase, EC 2.3.1.9, 2.3.1.16
   CoA + 3-Oxostearoyl-CoA => H+ + Acetyl-CoA + Palmitoyl-CoA  (cytosol)
   Genes: OCPOBL_18985

Subsystem: cholesterol degradation to androstenedione I (cholesterol oxidase)